SRR9275368.asm1 (Gibbons-Lab/2021_microbiome_course_data): Xenobiotic tolerance
Organism: an organism or community that the file does not name
10 reactions and 1 gene.
The model file names no subsystems; reactions are grouped by the subsystem or pathway that their identifiers have in BiGG, VMH, KEGG or MetaCyc, so a group may be only a fragment of its pathway.

1. TNT nitroreductase 4 Hydroxylamino 2 6 dinitrotoluene (TNTR1)
   H+ + 2 NADPH + 2 4 6 Trinitrotoluene => 4 Hydroxylamino 2 6 dinitrotoluene + H2O + 2 NADP+  (cytosol)
   Genes: k141_113_28

2. 2 4 6 dinitrotoluene meisenheimer dihydrideTNT derived hydroxylamines condensation (TNTHAC1)
   4 Hydroxylamino 2 6 dinitrotoluene + 2 4 6 trinitrotoluene Meisenheimer dihydride complex => N N bis 3 5 dinitrotolyl amine + H2O + Nitrite  (cytosol)
   Genes: none (spontaneous)

3. N N bis 3 5 dinitrotolyl  amine extrusion pump (DNTAep)
   N N bis 3 5 dinitrotolyl amine [cytosol] + H+ [periplasm] => N N bis 3 5 dinitrotolyl amine [extracellular space] + H+ [cytosol]

4. TNT nitroreductase 4 Hydroxylamino 2 6 dinitrotoluene (TNTR1x)
   H+ + 2 NADH + 2 4 6 Trinitrotoluene => 4 Hydroxylamino 2 6 dinitrotoluene + H2O + 2 NAD+  (cytosol)
   Genes: k141_113_28

5. TNT nitroreductase 2 Hydroxylamino 4 6 dinitrotoluene (TNTR2)
   H+ + 2 NADPH + 2 4 6 Trinitrotoluene => 2 Hydroxylamino 4 6 dinitrotoluene + H2O + 2 NADP+  (cytosol)
   Genes: k141_113_28

6. 2 4 6 dinitrotoluene meisenheimer dihydrideTNT derived hydroxylamines condensation (TNTHAC2)
   2 Hydroxylamino 4 6 dinitrotoluene + 2 4 6 trinitrotoluene Meisenheimer dihydride complex => N 2 methyl 3 5 dinitrophenyl 4 methyl 3 5 dinitroaniline + H2O + Nitrite  (cytosol)
   Genes: none (spontaneous)

7. N  2 methyl 3 5 dinitrophenyl  4 methyl 3 5 dinitroaniline extrusion pump (MDNTHAep)
   N 2 methyl 3 5 dinitrophenyl 4 methyl 3 5 dinitroaniline [cytosol] + H+ [periplasm] => N 2 methyl 3 5 dinitrophenyl 4 methyl 3 5 dinitroaniline [extracellular space] + H+ [cytosol]

8. TNT nitroreductase 2 Hydroxylamino 4 6 dinitrotoluene (TNTR2x)
   H+ + 2 NADH + 2 4 6 Trinitrotoluene => 2 Hydroxylamino 4 6 dinitrotoluene + H2O + 2 NAD+  (cytosol)
   Genes: k141_113_28

9. TNT nitroreductase Meisenheimer monohydride complex forming (TNTR3)
   H+ + NADPH + 2 2 4 6 Trinitrotoluene => NADP+ + 2 2 4 6 Trinitrotoluene Meisenheimer monohydride complex  (cytosol)
   Genes: k141_113_28

10. TNT nitroreductase Meisenheimer dihydride complex forming (TNTR4)
   H+ + NADPH + 2 2 4 6 Trinitrotoluene Meisenheimer monohydride complex => NADP+ + 2 2 4 6 trinitrotoluene Meisenheimer dihydride complex  (cytosol)
   Genes: k141_113_28